One subsystem of C2R09 (sirno/niche_expansion_data), a genome-scale metabolic model of an organism or community that the file does not name: 20 reactions and 19 genes.
The model file names no subsystems; reactions are grouped by the subsystem or pathway that their identifiers have in BiGG, VMH, KEGG or MetaCyc, so a group may be only a fragment of its pathway.

- L-Aspartate + GTP + IMP => N6-(1,2-Dicarboxyethyl)-AMP + GDP + 2 H+ + Phosphate in the cytosol. Adenylosuccinate synthase (EC 6.3.4.4), encoded by SEED_fig_6666666_289153_peg_2367.
- N6-(1,2-Dicarboxyethyl)-AMP <=> AMP + Fumarate in the cytosol. Adenylsuccinate lyase (EC 4.3.2.2), encoded by SEED_fig_6666666_289153_peg_3189.
- (S)-2-[5-Amino-1-(5-phospho-D-ribosyl)imidazole-4-carboxamido]succinate <=> 5-Amino-1-(5-Phospho-D-ribosyl)imidazole-4-carboxamide + Fumarate in the cytosol. Adenylosuccinate lyase (EC 4.3.2.2), encoded by SEED_fig_6666666_289153_peg_3189.
- 10-Formyltetrahydrofolate + 5-Amino-1-(5-Phospho-D-ribosyl)imidazole-4-carboxamide <=> 5-Formamido-1-(5-phospho-D-ribosyl)imidazole-4-carboxamide + 5,6,7,8-Tetrahydrofolate in the cytosol. Phosphoribosylaminoimidazolecarboxamide formyltransferase (EC 2.1.2.3), encoded by SEED_fig_6666666_289153_peg_1435.
- H2O + IMP <=> 5-Formamido-1-(5-phospho-D-ribosyl)imidazole-4-carboxamide in the cytosol. IMP cyclohydrolase (EC 3.5.4.10), encoded by SEED_fig_6666666_289153_peg_1435.
- 10-Formyltetrahydrofolate + N1-(5-Phospho-D-ribosyl)glycinamide <=> N2-Formyl-N1-(5-phospho-D-ribosyl)glycinamide + H+ + 5,6,7,8-Tetrahydrofolate in the cytosol. Phosphoribosylglycinamide formyltransferase (EC 2.1.2.2), encoded by SEED_fig_6666666_289153_peg_549.
- ATP + N2-Formyl-N1-(5-phospho-D-ribosyl)glycinamide + L-Glutamine + H2O => ADP + 2-(Formamido)-N1-(5-phospho-D-ribosyl)acetamidine + L-Glutamate + H+ + Phosphate in the cytosol. Phosphoribosylformylglycinamidine synthase (EC 6.3.5.3), encoded by SEED_fig_6666666_289153_peg_233.
- ATP + 2-(Formamido)-N1-(5-phospho-D-ribosyl)acetamidine => ADP + 5-amino-1-(5-phospho-D-ribosyl)imidazole + 2 H+ + Phosphate in the cytosol. Phosphoribosylaminoimidazole synthase (EC 6.3.3.1), encoded by SEED_fig_6666666_289153_peg_548.
- L-Aspartate + Carbamoyl phosphate => N-Carbamoyl-L-aspartate + H+ + Phosphate in the cytosol. Aspartate carbamoyltransferase (EC 2.1.3.2), encoded by SEED_fig_6666666_289153_peg_799.
- (S)-Dihydroorotate + H2O <=> N-Carbamoyl-L-aspartate + H+ in the cytosol. Dihydroorotase (EC 3.5.2.3), encoded by SEED_fig_6666666_289153_peg_3183 or SEED_fig_6666666_289153_peg_798.
- ATP + L-Glutamine + H2O + UTP => ADP + CTP + L-Glutamate + 2 H+ + Phosphate in the cytosol. CTP synthase (glutamine) (EC 6.3.4.2), encoded by SEED_fig_6666666_289153_peg_1795.
- (S)-Dihydroorotate + Menaquinone 8 => Menaquinol 8 + Orotate in the cytosol. Dihydroorotic acid (menaquinone-8), no gene assigned.
- Orotidine 5'-phosphate + Diphosphate <=> Orotate + 5-Phospho-alpha-D-ribose 1-diphosphate in the cytosol. Orotate phosphoribosyltransferase (EC 2.4.2.10), encoded by SEED_fig_6666666_289153_peg_3182.
- L-Glutamine + H2O + 5-Phospho-alpha-D-ribose 1-diphosphate => L-Glutamate + Diphosphate + 5-Phospho-beta-D-ribosylamine in the cytosol. Glutamine phosphoribosyldiphosphate amidotransferase (EC 2.4.2.14), encoded by SEED_fig_6666666_289153_peg_2452.
- ATP + Glycine + 5-Phospho-beta-D-ribosylamine <=> ADP + N1-(5-Phospho-D-ribosyl)glycinamide + H+ + Phosphate in the cytosol. Phosphoribosylglycinamide synthase (EC 6.3.4.13), encoded by SEED_fig_6666666_289153_peg_2069 or SEED_fig_6666666_289153_peg_548.
- H2O + IMP + Nicotinamide adenine dinucleotide => H+ + Nicotinamide adenine dinucleotide - reduced + Xanthosine 5'-phosphate in the cytosol. IMP dehydrogenase (EC 1.1.1.205), encoded by SEED_fig_6666666_289153_peg_131 or SEED_fig_6666666_289153_peg_2342.
- ATP + Ammonium + Xanthosine 5'-phosphate => AMP + GMP + 2 H+ + Diphosphate in the cytosol. GMP synthase (EC 6.3.5.2), encoded by SEED_fig_6666666_289153_peg_166.
- ATP + L-Glutamine + H2O + Xanthosine 5'-phosphate => AMP + L-Glutamate + GMP + 2 H+ + Diphosphate in the cytosol. GMP synthase (EC 6.3.5.2), encoded by SEED_fig_6666666_289153_peg_166 or SEED_fig_6666666_289153_peg_348.
- H+ + Orotidine 5'-phosphate => CO2 + UMP in the cytosol. Orotidine-5'-phosphate decarboxylase (EC 4.1.1.23), encoded by SEED_fig_6666666_289153_peg_1524.
- 5-amino-1-(5-phospho-D-ribosyl)imidazole-4-carboxylate + L-Aspartate + ATP => (S)-2-[5-Amino-1-(5-phospho-D-ribosyl)imidazole-4-carboxamido]succinate + ADP + H+ + Phosphate in the cytosol. Phosphoribosylaminoimidazolesuccinocarboxamide synthase (EC 6.3.2.6), encoded by SEED_fig_6666666_289153_peg_333.

Genes: SEED_fig_6666666_289153_peg_3189, SEED_fig_6666666_289153_peg_2367, SEED_fig_6666666_289153_peg_1435, SEED_fig_6666666_289153_peg_799, SEED_fig_6666666_289153_peg_1795, SEED_fig_6666666_289153_peg_3183, SEED_fig_6666666_289153_peg_798, SEED_fig_6666666_289153_peg_549, SEED_fig_6666666_289153_peg_2452, SEED_fig_6666666_289153_peg_166, SEED_fig_6666666_289153_peg_348, SEED_fig_6666666_289153_peg_131, SEED_fig_6666666_289153_peg_2342, SEED_fig_6666666_289153_peg_1524, SEED_fig_6666666_289153_peg_3182, SEED_fig_6666666_289153_peg_2069, SEED_fig_6666666_289153_peg_548, SEED_fig_6666666_289153_peg_333, SEED_fig_6666666_289153_peg_233

Subsystem: Purine and Pyrimidine Biosynthesis